# Biosynthesis of cofactors - Pedobacter riviphilus
KEGG pathway prk01240
Organism: Pedobacter riviphilus (Prokaryotes > Bacteria > Bacteroidota > Pedobacter)
Derived from the reference map by orthology, which does not show that the pathway is active here.
Class: Pathway map

Tetrahydrofolate biosynthesis, GTP => THF (module M00126, complete in this genome)
1) GTP => Formamidopyrimidine nucleoside triphosphate. GTP + H2O <=> Formamidopyrimidine nucleoside triphosphate (R00428, EC 3.5.4.16). Catalysed by GTP cyclohydrolase IA: folE (H9N25_20875).
2) Formamidopyrimidine nucleoside triphosphate => 2,5-Diaminopyrimidine nucleoside triphosphate. Formamidopyrimidine nucleoside triphosphate + H2O <=> 2,5-Diaminopyrimidine nucleoside triphosphate + Formate (R05046, EC 3.5.4.16). Catalysed by GTP cyclohydrolase IA: folE.
3) 2,5-Diaminopyrimidine nucleoside triphosphate <=> 2,5-Diamino-6-(5'-triphosphoryl-3',4'-trihydroxy-2'-oxopentyl)-amino-4-oxopyrimidine (R05048, EC 3.5.4.16). Catalysed by GTP cyclohydrolase IA: folE.
4) 2,5-Diamino-6-(5'-triphosphoryl-3',4'-trihydroxy-2'-oxopentyl)-amino-4-oxopyrimidine => 7,8-Dihydroneopterin 3'-triphosphate. 7,8-Dihydroneopterin 3'-triphosphate + H2O <=> 2,5-Diamino-6-(5'-triphosphoryl-3',4'-trihydroxy-2'-oxopentyl)-amino-4-oxopyrimidine (R04639, EC 3.5.4.16). Catalysed by GTP cyclohydrolase IA: folE.
5) 7,8-Dihydroneopterin 3'-triphosphate => Dihydroneopterin phosphate. Reaction R04638. No gene is listed for this step.
6) Dihydroneopterin phosphate => 7,8-Dihydroneopterin. Reaction R04621. No gene is listed for this step.
Alternative to steps 5-6: 7,8-Dihydroneopterin 3'-triphosphate => 7,8-Dihydroneopterin. 7,8-Dihydroneopterin 3'-triphosphate + 3 H2O <=> 7,8-Dihydroneopterin + 3 Orthophosphate (R04620, EC 3.1.3.1). Catalysed by alkaline phosphatase: H9N25_05970.
7) 7,8-Dihydroneopterin => 6-(Hydroxymethyl)-7,8-dihydropterin. 7,8-Dihydroneopterin <=> Glycolaldehyde + 6-(Hydroxymethyl)-7,8-dihydropterin (R03504, EC 4.1.2.25). Catalysed by 7,8-dihydroneopterin aldolase/epimerase/oxygenase: folB (H9N25_09220).
8) 6-(Hydroxymethyl)-7,8-dihydropterin => 6-Hydroxymethyl-7,8-dihydropterin diphosphate. ATP + 6-(Hydroxymethyl)-7,8-dihydropterin <=> AMP + 6-Hydroxymethyl-7,8-dihydropterin diphosphate (R03503, EC 2.7.6.3). Catalysed by 2-amino-4-hydroxy-6-hydroxymethyldihydropteridine diphosphokinase: folK (H9N25_04720).
9) From the product of step 7: 6-(Hydroxymethyl)-7,8-dihydropterin => Dihydropteroate. 6-(Hydroxymethyl)-7,8-dihydropterin + 4-Aminobenzoate <=> Dihydropteroate + H2O (R03066, EC 2.5.1.15). Catalysed by dihydropteroate synthase: folP (H9N25_24065).
10) From the product of step 8: 6-Hydroxymethyl-7,8-dihydropterin diphosphate => Dihydropteroate. 6-Hydroxymethyl-7,8-dihydropterin diphosphate + 4-Aminobenzoate <=> Diphosphate + Dihydropteroate (R03067, EC 2.5.1.15). Catalysed by dihydropteroate synthase: folP.
11) Dihydropteroate => Dihydrofolate. ATP + Dihydropteroate + L-Glutamate <=> ADP + Orthophosphate + Dihydrofolate (R02237, EC 6.3.2.12, 6.3.2.17). Catalysed by dihydrofolate synthase / folylpolyglutamate synthase: H9N25_14335.
12) Dihydrofolate <=> Tetrahydrofolate. Tetrahydrofolate + NAD+ <=> Dihydrofolate + NADH + H+ (R00936, EC 1.5.1.3). Catalysed by dihydrofolate reductase: H9N25_12605. Alternatively: Tetrahydrofolate + NADP+ <=> Dihydrofolate + NADPH + H+ (R00939, EC 1.5.1.3). Catalysed by dihydrofolate reductase: H9N25_12605.

Pyrimidine ribonucleotide biosynthesis, UMP => UDP/UTP,CDP/CTP (module M00052, complete in this genome)
1) UMP <=> UDP. ATP + UMP <=> ADP + UDP (R00158, EC 2.7.4.22). Catalysed by uridylate kinase: H9N25_18270.
2) UDP <=> UTP. ATP + UDP <=> ADP + UTP (R00156, EC 2.7.4.6). Catalysed by nucleoside-diphosphate kinase: H9N25_23600.
3) UTP => CTP. ATP + UTP + Ammonia <=> ADP + Orthophosphate + CTP (R00571, EC 6.3.4.2). Catalysed by CTP synthase: H9N25_07300. Alternatively: ATP + UTP + L-Glutamine + H2O <=> ADP + Orthophosphate + CTP + L-Glutamate (R00573, EC 6.3.4.2). Catalysed by CTP synthase: H9N25_07300.
4) CTP <=> CDP. ATP + CDP <=> ADP + CTP (R00570, EC 2.7.4.6). Catalysed by nucleoside-diphosphate kinase: H9N25_23600.

Pantothenate biosynthesis, valine/L-aspartate => pantothenate (module M00119, complete in this genome)
1) L-Valine <=> 3-Methyl-2-oxobutanoic acid. L-Valine + 2-Oxoglutarate <=> 3-Methyl-2-oxobutanoic acid + L-Glutamate (R01214, EC 2.6.1.42). Catalysed by branched-chain amino acid aminotransferase: ilvE (H9N25_15345), H9N25_21620.
2) 3-Methyl-2-oxobutanoic acid => 2-Dehydropantoate. 5,10-Methylenetetrahydrofolate + 3-Methyl-2-oxobutanoic acid + H2O <=> Tetrahydrofolate + 2-Dehydropantoate (R01226, EC 2.1.2.11). Catalysed by 3-methyl-2-oxobutanoate hydroxymethyltransferase: panB (H9N25_14800).
3) 2-Dehydropantoate => (R)-Pantoate. (R)-Pantoate + NADP+ <=> 2-Dehydropantoate + NADPH + H+ (R02472, EC 1.1.1.169). Catalysed by 2-dehydropantoate 2-reductase: H9N25_20720.
4) New starting compound: L-Aspartate => beta-Alanine. L-Aspartate <=> beta-Alanine + CO2 (R00489, EC 4.1.1.11). Catalysed by aspartate 1-decarboxylase: H9N25_21675.
5) (R)-Pantoate + beta-Alanine => Pantothenate. ATP + (R)-Pantoate + beta-Alanine <=> AMP + Diphosphate + Pantothenate (R02473, EC 6.3.2.1). Catalysed by pantoate--beta-alanine ligase: H9N25_21670.

Adenine ribonucleotide biosynthesis, IMP => ADP,ATP (module M00049, complete in this genome)
1) IMP => N6-(1,2-Dicarboxyethyl)-AMP. GTP + IMP + L-Aspartate <=> GDP + Orthophosphate + N6-(1,2-Dicarboxyethyl)-AMP (R01135, EC 6.3.4.4). Catalysed by adenylosuccinate synthase: H9N25_14080.
2) N6-(1,2-Dicarboxyethyl)-AMP => AMP. N6-(1,2-Dicarboxyethyl)-AMP <=> Fumarate + AMP (R01083, EC 4.3.2.2). Catalysed by adenylosuccinate lyase: purB (H9N25_06500).
3) AMP => ADP. ATP + AMP <=> 2 ADP (R00127, EC 2.7.4.3). Catalysed by adenylate kinase: H9N25_15295.
4) ADP => ATP. ATP + NDP <=> ADP + Nucleoside triphosphate (R00331, EC 2.7.4.6). Catalysed by nucleoside-diphosphate kinase: H9N25_23600.

Lipoic acid biosynthesis, plants and bacteria, octanoyl-ACP => dihydrolipoyl-E2/H (module M00881, complete in this genome)
1) Octanoyl-[acp] => [Lipoyl-carrier protein E2]-N6-octanoyl-L-lysine. Octanoyl-[acp] + Lipoyl-carrier protein E2 <=> [Lipoyl-carrier protein E2]-N6-octanoyl-L-lysine + Acyl-carrier protein (R12427, EC 2.3.1.181). Catalysed by lipoyl(octanoyl) transferase: lipB (H9N25_21545).
2) [Lipoyl-carrier protein E2]-N6-octanoyl-L-lysine => Enzyme N6-(dihydrolipoyl)lysine. [Lipoyl-carrier protein E2]-N6-octanoyl-L-lysine + [Fe-S] cluster scaffold protein carrying a [4Fe-4S]2+ cluster + 2 S-Adenosyl-L-methionine + 2 Reduced [2Fe-2S] ferredoxin + 8 H+ <=> Enzyme N6-(dihydrolipoyl)lysine + [Fe-S] cluster scaffold protein + 2 Hydrogen sulfide + 4 Fe2+ + 2 L-Methionine + 2 5'-Deoxyadenosine + 2 Oxidized [2Fe-2S] ferredoxin (R12423, EC 2.8.1.8). Catalysed by lipoyl synthase: lipA (H9N25_23705).
3) From the substrate of step 1: Octanoyl-[acp] => [Glycine cleavage system H]-N6-octanoyl-L-lysine. Octanoyl-[acp] + Glycine cleavage system H <=> [Glycine cleavage system H]-N6-octanoyl-L-lysine + Acyl-carrier protein (R12428, EC 2.3.1.181). Catalysed by lipoyl(octanoyl) transferase: lipB.
4) [Glycine cleavage system H]-N6-octanoyl-L-lysine => Dihydrolipoylprotein. [Glycine cleavage system H]-N6-octanoyl-L-lysine + [Fe-S] cluster scaffold protein carrying a [4Fe-4S]2+ cluster + 2 S-Adenosyl-L-methionine + 2 Reduced [2Fe-2S] ferredoxin + 8 H+ <=> Dihydrolipoylprotein + [Fe-S] cluster scaffold protein + 2 Hydrogen sulfide + 4 Fe2+ + 2 L-Methionine + 2 5'-Deoxyadenosine + 2 Oxidized [2Fe-2S] ferredoxin (R12424, EC 2.8.1.8). Catalysed by lipoyl synthase: lipA.

Heme biosynthesis, plants and bacteria, glutamate => heme (module M00121, partly present)
1) L-Glutamate => L-Glutamyl-tRNA(Glu). tRNA(Glu) + L-Glutamate + ATP <=> L-Glutamyl-tRNA(Glu) + Diphosphate + AMP (R05578, EC 6.1.1.17). Catalysed by glutamyl-tRNA synthetase: H9N25_20600.
2) L-Glutamyl-tRNA(Glu) => (S)-4-Amino-5-oxopentanoate. L-Glutamyl-tRNA(Glu) + NADPH + H+ <=> (S)-4-Amino-5-oxopentanoate + tRNA(Glu) + NADP+ (R04109, EC 1.2.1.70). Catalysed by glutamyl-tRNA reductase: hemA (H9N25_15515).
3) (S)-4-Amino-5-oxopentanoate => 5-Aminolevulinate. Reaction R02272. No gene is listed for this step.
4) 5-Aminolevulinate => Porphobilinogen. 2 5-Aminolevulinate <=> Porphobilinogen + 2 H2O (R00036, EC 4.2.1.24). Catalysed by porphobilinogen synthase: hemB (H9N25_15505).
5) Porphobilinogen => Hydroxymethylbilane. 4 Porphobilinogen + H2O <=> Hydroxymethylbilane + 4 Ammonia (R00084, EC 2.5.1.61). Catalysed by hydroxymethylbilane synthase: hemC (H9N25_15510).
6) Hydroxymethylbilane => Uroporphyrinogen III. Hydroxymethylbilane <=> Uroporphyrinogen III + H2O (R03165, EC 4.2.1.75). Catalysed by uroporphyrinogen-III synthase: H9N25_17580.
7) Uroporphyrinogen III => Coproporphyrinogen III. Uroporphyrinogen III <=> Coproporphyrinogen III + 4 CO2 (R03197, EC 4.1.1.37). Catalysed by uroporphyrinogen decarboxylase: hemE (H9N25_15480).
8) Coproporphyrinogen III => Protoporphyrinogen IX. Coproporphyrinogen III + Oxygen <=> Protoporphyrinogen IX + 2 CO2 + 2 H2O (R03220, EC 1.3.3.3). Catalysed by coproporphyrinogen III oxidase: hemF (H9N25_09425).
9) Protoporphyrinogen IX => Protoporphyrin. Protoporphyrinogen IX + 3 Acceptor <=> Protoporphyrin + 3 Reduced acceptor (R12605, EC 1.3.99.-). Catalysed by protoporphyrinogen IX oxidase: H9N25_15475.
10) Protoporphyrin => Heme. Protoporphyrin + Fe2+ <=> Heme + 2 H+ (R00310, EC 4.98.1.1). Catalysed by protoporphyrin/coproporphyrin ferrochelatase: hemH (H9N25_24175).

Riboflavin biosynthesis, plants and bacteria, GTP => riboflavin/FMN/FAD (module M00125, partly present)
1) GTP => 2,5-Diamino-6-(5-phospho-D-ribosylamino)pyrimidin-4(3H)-one. GTP + 4 H2O <=> Formate + 2,5-Diamino-6-(5-phospho-D-ribosylamino)pyrimidin-4(3H)-one + 2 Orthophosphate (R00425, EC 3.5.4.25). Catalysed by 3,4-dihydroxy 2-butanone 4-phosphate synthase / GTP cyclohydrolase II: H9N25_00830.
2) 2,5-Diamino-6-(5-phospho-D-ribosylamino)pyrimidin-4(3H)-one => 5-Amino-6-(5'-phosphoribosylamino)uracil. 2,5-Diamino-6-(5-phospho-D-ribosylamino)pyrimidin-4(3H)-one + H2O <=> 5-Amino-6-(5'-phosphoribosylamino)uracil + Ammonia (R03459, EC 3.5.4.26). Catalysed by diaminohydroxyphosphoribosylaminopyrimidine deaminase / 5-amino-6-(5-phosphoribosylamino)uracil reductase: ribD (H9N25_09335).
3) 5-Amino-6-(5'-phosphoribosylamino)uracil => 5-Amino-6-(5'-phospho-D-ribitylamino)uracil. 5-Amino-6-(5'-phospho-D-ribitylamino)uracil + NADP+ <=> 5-Amino-6-(5'-phosphoribosylamino)uracil + NADPH + H+ (R03458, EC 1.1.1.193). Catalysed by diaminohydroxyphosphoribosylaminopyrimidine deaminase / 5-amino-6-(5-phosphoribosylamino)uracil reductase: ribD.
4) 5-Amino-6-(5'-phospho-D-ribitylamino)uracil => 5-Amino-6-(1-D-ribitylamino)uracil. Reaction R07280. No gene is listed for this step.
5) New starting compound: D-Ribulose 5-phosphate => L-3,4-Dihydroxybutan-2-one 4-phosphate. D-Ribulose 5-phosphate <=> L-3,4-Dihydroxybutan-2-one 4-phosphate + Formate (R07281, EC 4.1.99.12). Catalysed by 3,4-dihydroxy 2-butanone 4-phosphate synthase / GTP cyclohydrolase II: H9N25_00830.
6) 5-Amino-6-(1-D-ribitylamino)uracil + L-3,4-Dihydroxybutan-2-one 4-phosphate => 6,7-Dimethyl-8-(D-ribityl)lumazine. 5-Amino-6-(1-D-ribitylamino)uracil + L-3,4-Dihydroxybutan-2-one 4-phosphate <=> 6,7-Dimethyl-8-(D-ribityl)lumazine + 2 H2O + Orthophosphate (R04457, EC 2.5.1.78). Catalysed by 6,7-dimethyl-8-ribityllumazine synthase: H9N25_16635.
7) 6,7-Dimethyl-8-(D-ribityl)lumazine => Riboflavin. 2 6,7-Dimethyl-8-(D-ribityl)lumazine <=> Riboflavin + 5-Amino-6-(1-D-ribitylamino)uracil (R00066, EC 2.5.1.9). Catalysed by riboflavin synthase: H9N25_02560.
8) Riboflavin => FMN. ATP + Riboflavin <=> ADP + FMN (R00549, EC 2.7.1.26). Catalysed by riboflavin kinase / FMN adenylyltransferase: H9N25_15705.
9) FMN => FAD. ATP + FMN <=> Diphosphate + FAD (R00161, EC 2.7.7.2). Catalysed by riboflavin kinase / FMN adenylyltransferase: H9N25_15705.

Thiamine biosynthesis, prokaryotes, AIR (+ DXP/tyrosine) => TMP/TPP (module M00127, partly present)
1) Sulfur-carrier protein => Adenylyl-[sulfur-carrier protein]. Reaction R07459. No gene is listed for this step.
2) Adenylyl-[sulfur-carrier protein] => Thiocarboxy-[sulfur-carrier protein]. Reaction R07461. No gene is listed for this step.
3) New starting compound: L-Tyrosine => Iminoglycine. L-Tyrosine + S-Adenosyl-L-methionine + Reduced acceptor <=> Iminoglycine + 4-Cresol + 5'-Deoxyadenosine + L-Methionine + Acceptor (R10246, EC 4.1.99.19). Catalysed by 2-iminoacetate synthase: thiH (H9N25_19485).
4) 1-Deoxy-D-xylulose 5-phosphate + Iminoglycine + Thiocarboxy-[sulfur-carrier protein] => 2-[(2R,5Z)-2-Carboxy-4-methylthiazol-5(2H)-ylidene]ethyl phosphate. 1-Deoxy-D-xylulose 5-phosphate + Iminoglycine + Thiocarboxy-[sulfur-carrier protein] <=> 2-[(2R,5Z)-2-Carboxy-4-methylthiazol-5(2H)-ylidene]ethyl phosphate + Sulfur-carrier protein + 2 H2O (R10247, EC 2.8.1.10). Catalysed by thiazole synthase: H9N25_19480.
5) 2-[(2R,5Z)-2-Carboxy-4-methylthiazol-5(2H)-ylidene]ethyl phosphate => 2-(2-Carboxy-4-methylthiazol-5-yl)ethyl phosphate. Reaction R09977. No gene is listed for this step.
6) New starting compound: Aminoimidazole ribotide => 4-Amino-2-methyl-5-(phosphooxymethyl)pyrimidine. Aminoimidazole ribotide + S-Adenosyl-L-methionine <=> 4-Amino-2-methyl-5-(phosphooxymethyl)pyrimidine + 5'-Deoxyadenosine + L-Methionine + Formate + CO (R03472, EC 4.1.99.17). Catalysed by phosphomethylpyrimidine synthase: thiC (H9N25_19465).
7) 4-Amino-2-methyl-5-(phosphooxymethyl)pyrimidine => 4-Amino-5-hydroxymethyl-2-methylpyrimidine diphosphate. ATP + 4-Amino-2-methyl-5-(phosphooxymethyl)pyrimidine <=> ADP + 4-Amino-5-hydroxymethyl-2-methylpyrimidine diphosphate (R04509, EC 2.7.4.7). Catalysed by hydroxymethylpyrimidine/phosphomethylpyrimidine kinase: thiD (H9N25_23035).
8) 4-Amino-5-hydroxymethyl-2-methylpyrimidine diphosphate + 2-(2-Carboxy-4-methylthiazol-5-yl)ethyl phosphate => Thiamin monophosphate. 4-Amino-5-hydroxymethyl-2-methylpyrimidine diphosphate + 2-(2-Carboxy-4-methylthiazol-5-yl)ethyl phosphate <=> Thiamin monophosphate + Diphosphate + CO2 (R10712, EC 2.5.1.3). Catalysed by thiamine-phosphate pyrophosphorylase: H9N25_19340, H9N25_19475.
9) Thiamin monophosphate => Thiamin diphosphate. ATP + Thiamin monophosphate <=> ADP + Thiamin diphosphate (R00617, EC 2.7.4.16). Catalysed by thiamine-monophosphate kinase: thiL (H9N25_20200).

De novo pyrimidine biosynthesis, glutamine (+ PRPP) => UMP (module M00051, partly present)
1) L-Glutamine => Carbamoyl phosphate. 2 ATP + L-Glutamine + HCO3- + H2O <=> 2 ADP + Orthophosphate + L-Glutamate + Carbamoyl phosphate (R00575, EC 6.3.5.5). Catalysed by carbamoyl-phosphate synthase large subunit: carB (H9N25_19360); carbamoyl-phosphate synthase small subunit: carA (H9N25_14805).
2) Carbamoyl phosphate => N-Carbamoyl-L-aspartate. Carbamoyl phosphate + L-Aspartate <=> Orthophosphate + N-Carbamoyl-L-aspartate (R01397, EC 2.1.3.2). Catalysed by aspartate carbamoyltransferase catalytic subunit: H9N25_14230.
3) N-Carbamoyl-L-aspartate => (S)-Dihydroorotate. (S)-Dihydroorotate + H2O <=> N-Carbamoyl-L-aspartate (R01993, EC 3.5.2.3). Catalysed by dihydroorotase: H9N25_03615, H9N25_03900.
4) (S)-Dihydroorotate => Orotate. (S)-Dihydroorotate + Quinone <=> Orotate + Hydroquinone (R01868, EC 1.3.5.2). Catalysed by dihydroorotate dehydrogenase: H9N25_13525.
5) Orotate + 5-Phospho-alpha-D-ribose 1-diphosphate => Orotidine 5'-phosphate. Orotidine 5'-phosphate + Diphosphate <=> Orotate + 5-Phospho-alpha-D-ribose 1-diphosphate (R01870, EC 2.4.2.10). Catalysed by orotate phosphoribosyltransferase: H9N25_12275.
6) Orotidine 5'-phosphate => UMP. Orotidine 5'-phosphate <=> UMP + CO2 (R00965, EC 4.1.1.23). Catalysed by orotidine-5'-phosphate decarboxylase: pyrF (H9N25_04735).

Pimeloyl-ACP biosynthesis, BioC-BioH pathway, malonyl-ACP => pimeloyl-ACP (module M00572, partly present)
1) Malonyl-[acyl-carrier protein] => Malonyl-[acp] methyl ester. Reaction R09543. No gene is listed for this step.
2) Malonyl-[acp] methyl ester => 3-Ketoglutaryl-[acp] methyl ester. Malonyl-[acp] methyl ester + Malonyl-[acyl-carrier protein] <=> 3-Ketoglutaryl-[acp] methyl ester + CO2 + Acyl-carrier protein (R10115, EC 2.3.1.179). Catalysed by 3-oxoacyl-[acyl-carrier-protein] synthase II: fabF (H9N25_09815), fabF (H9N25_18090).
3) 3-Ketoglutaryl-[acp] methyl ester => 3-Hydroxyglutaryl-[acp] methyl ester. 3-Ketoglutaryl-[acp] methyl ester + NADPH + H+ <=> 3-Hydroxyglutaryl-[acp] methyl ester + NADP+ (R10116, EC 1.1.1.100). Catalysed by 3-oxoacyl-[acyl-carrier protein] reductase: H9N25_00190, H9N25_11765, H9N25_13905, fabG (H9N25_15055).
4) 3-Hydroxyglutaryl-[acp] methyl ester => Enoylglutaryl-[acp] methyl ester. 3-Hydroxyglutaryl-[acp] methyl ester <=> Enoylglutaryl-[acp] methyl ester + H2O (R10117, EC 4.2.1.59). Catalysed by 3-hydroxyacyl-[acyl-carrier-protein] dehydratase: H9N25_16070.
5) Enoylglutaryl-[acp] methyl ester => Glutaryl-[acp] methyl ester. Reaction R10118. No gene is listed for this step.
6) Glutaryl-[acp] methyl ester => 3-Ketopimeloyl-[acp] methyl ester. Glutaryl-[acp] methyl ester + Malonyl-[acyl-carrier protein] <=> 3-Ketopimeloyl-[acp] methyl ester + CO2 + Acyl-carrier protein (R10119, EC 2.3.1.179). Catalysed by 3-oxoacyl-[acyl-carrier-protein] synthase II: fabF.
7) 3-Ketopimeloyl-[acp] methyl ester => 3-Hydroxypimeloyl-[acp] methyl ester. 3-Ketopimeloyl-[acp] methyl ester + NADPH + H+ <=> 3-Hydroxypimeloyl-[acp] methyl ester + NADP+ (R10120, EC 1.1.1.100). Catalysed by 3-oxoacyl-[acyl-carrier protein] reductase: H9N25_00190, H9N25_11765, H9N25_13905, fabG.
8) 3-Hydroxypimeloyl-[acp] methyl ester => Enoylpimeloyl-[acp] methyl ester. 3-Hydroxypimeloyl-[acp] methyl ester <=> Enoylpimeloyl-[acp] methyl ester + H2O (R10121, EC 4.2.1.59). Catalysed by 3-hydroxyacyl-[acyl-carrier-protein] dehydratase: H9N25_16070.
9) Enoylpimeloyl-[acp] methyl ester => Pimeloyl-[acyl-carrier protein] methyl ester. Reaction R10122. No gene is listed for this step.
10) Pimeloyl-[acyl-carrier protein] methyl ester => Pimeloyl-[acyl-carrier protein]. Reaction R09725. No gene is listed for this step.

Biotin biosynthesis, pimeloyl-ACP/CoA => biotin (module M00123, partly present)
1) Pimeloyl-[acyl-carrier protein] => 8-Amino-7-oxononanoate. Pimeloyl-[acyl-carrier protein] + L-Alanine <=> 8-Amino-7-oxononanoate + Acyl-carrier protein + CO2 (R10124, EC 2.3.1.47). Catalysed by 8-amino-7-oxononanoate synthase: H9N25_09050, H9N25_13245, H9N25_20510.
2) New starting compound: Pimeloyl-CoA => 8-Amino-7-oxononanoate. Pimeloyl-CoA + L-Alanine <=> 8-Amino-7-oxononanoate + CoA + CO2 (R03210, EC 2.3.1.47). Catalysed by 8-amino-7-oxononanoate synthase: H9N25_09050, H9N25_13245, H9N25_20510.
3) 8-Amino-7-oxononanoate => 7,8-Diaminononanoate. S-Adenosyl-L-methionine + 8-Amino-7-oxononanoate <=> S-Adenosyl-4-methylthio-2-oxobutanoate + 7,8-Diaminononanoate (R03231, EC 2.6.1.62). Catalysed by adenosylmethionine---8-amino-7-oxononanoate aminotransferase: bioA (H9N25_07405).
4) 7,8-Diaminononanoate => Dethiobiotin. ATP + 7,8-Diaminononanoate + CO2 <=> ADP + Orthophosphate + Dethiobiotin (R03182, EC 6.3.3.3). Catalysed by dethiobiotin synthetase: bioD (H9N25_09045).
5) Dethiobiotin => Biotin. Reaction R01078. No gene is listed for this step.

Menaquinone biosynthesis, futalosine pathway (module M00930, partly present)
1) Chorismate => 3-[(1-Carboxyvinyl)oxy]benzoate. Chorismate <=> 3-[(1-Carboxyvinyl)oxy]benzoate + H2O (R10666, EC 4.2.1.151). Catalysed by chorismate dehydratase: H9N25_08040.
2) 3-[(1-Carboxyvinyl)oxy]benzoate => 6-Amino-6-deoxyfutalosine. Reaction R10667. No gene is listed for this step.
3) 6-Amino-6-deoxyfutalosine => Futalosine. Reaction R10695. No gene is listed for this step.
4) Futalosine => Dehypoxanthine futalosine. Futalosine + H2O <=> Dehypoxanthine futalosine + Hypoxanthine (R08587, EC 3.2.2.26). Catalysed by futalosine hydrolase: mqnB (H9N25_20865).
5) Dehypoxanthine futalosine => Cyclic dehypoxanthine futalosine. Dehypoxanthine futalosine + S-Adenosyl-L-methionine <=> Cyclic dehypoxanthine futalosine + 5'-Deoxyadenosine + L-Methionine (R08588, EC 1.21.98.1). Catalysed by cyclic dehypoxanthinyl futalosine synthase: H9N25_11245.
6) Cyclic dehypoxanthine futalosine => 1,4-Dihydroxy-6-naphthoate. Cyclic dehypoxanthine futalosine <=> 1,4-Dihydroxy-6-naphthoate + Glycerone (R08589, EC 4.1.99.29). Catalysed by 5,8-dihydroxy-2-naphthoate synthase: H9N25_20860.

C1-unit interconversion, prokaryotes (module M00140, partly present)
1) Tetrahydrofolate => 5,10-Methylenetetrahydrofolate. 5,10-Methylenetetrahydrofolate + Glycine + H2O <=> Tetrahydrofolate + L-Serine (R00945, EC 2.1.2.1). Catalysed by glycine hydroxymethyltransferase: H9N25_18515.
2) 5,10-Methylenetetrahydrofolate <=> 5,10-Methenyltetrahydrofolate. 5,10-Methylenetetrahydrofolate + NADP+ <=> 5,10-Methenyltetrahydrofolate + NADPH (R01220, EC 1.5.1.5). Catalysed by methylenetetrahydrofolate dehydrogenase (NADP+) / methenyltetrahydrofolate cyclohydrolase: H9N25_09790.
3) 5,10-Methenyltetrahydrofolate <=> 10-Formyltetrahydrofolate. 5,10-Methenyltetrahydrofolate + H2O <=> 10-Formyltetrahydrofolate + H+ (R01655, EC 3.5.4.9). Catalysed by methylenetetrahydrofolate dehydrogenase (NADP+) / methenyltetrahydrofolate cyclohydrolase: H9N25_09790.
4) 10-Formyltetrahydrofolate => Tetrahydrofolate. Reaction R00943. No gene is listed for this step.

NAD biosynthesis, aspartate => quinolinate => NAD (module M00115, partly present)
1) L-Aspartate => Iminoaspartate. L-Aspartate + Oxygen <=> Iminoaspartate + Hydrogen peroxide (R00481, EC 1.4.3.16). Catalysed by L-aspartate oxidase: nadB (H9N25_20215).
2) Iminoaspartate => Quinolinate. Quinolinate + 2 H2O + Orthophosphate <=> Iminoaspartate + Glycerone phosphate (R04292, EC 2.5.1.72). Catalysed by quinolinate synthase: nadA (H9N25_20210).
3) Quinolinate => Nicotinate D-ribonucleotide. Reaction R03348. No gene is listed for this step.
4) Nicotinate D-ribonucleotide => Deamino-NAD+. Reaction R03005. No gene is listed for this step.
5) Deamino-NAD+ => NAD+. ATP + Deamino-NAD+ + L-Glutamine + H2O <=> AMP + Diphosphate + NAD+ + L-Glutamate (R00257, EC 6.3.5.1). Catalysed by NAD+ synthase (glutamine-hydrolysing): H9N25_22895.

Coenzyme A biosynthesis, pantothenate => CoA (module M00120, partly present)
1) Pantothenate => D-4'-Phosphopantothenate. ATP + Pantothenate <=> ADP + D-4'-Phosphopantothenate (R03018, EC 2.7.1.33). Catalysed by type III pantothenate kinase: H9N25_18675.
2) D-4'-Phosphopantothenate => (R)-4'-Phosphopantothenoyl-L-cysteine. Reaction R04230 or R04231. No gene is listed for this step.
3) (R)-4'-Phosphopantothenoyl-L-cysteine => Pantetheine 4'-phosphate. Reaction R03269. No gene is listed for this step.
4) Pantetheine 4'-phosphate => Dephospho-CoA. ATP + Pantetheine 4'-phosphate <=> Diphosphate + Dephospho-CoA (R03035, EC 2.7.7.3). Catalysed by pantetheine-phosphate adenylyltransferase: coaD (H9N25_12235).
5) Dephospho-CoA => CoA. ATP + Dephospho-CoA <=> ADP + CoA (R00130, EC 2.7.1.24). Catalysed by dephospho-CoA kinase: H9N25_12715.

Further reactions
Uroporphyrinogen III => Precorrin 2. 2 S-Adenosyl-L-methionine + Uroporphyrinogen III <=> 2 S-Adenosyl-L-homocysteine + Precorrin 2 (R03194, EC 2.1.1.107). Catalysed by uroporphyrin-III C-methyltransferase: cobA (H9N25_04395), cobA (H9N25_04430), cobA (H9N25_09915).
1,4-Dihydroxy-2-naphthoyl-CoA => 1,4-Dihydroxy-2-naphthoate. 1,4-Dihydroxy-2-naphthoyl-CoA + H2O <=> 1,4-Dihydroxy-2-naphthoate + CoA (R07262, EC 3.1.2.28). Catalysed by 1,4-dihydroxy-2-naphthoyl-CoA hydrolase: H9N25_20585.
Demethylmenaquinol => Menaquinol. Demethylmenaquinol + S-Adenosyl-L-methionine <=> Menaquinol + S-Adenosyl-L-homocysteine (R09736, EC 2.1.1.163). Catalysed by demethylmenaquinone methyltransferase / 2-methoxy-6-polyprenyl-1,4-benzoquinol methylase: ubiE (H9N25_14680).
4-Hydroxybenzoate + all-trans-Polyprenyl diphosphate => 4-Hydroxy-3-polyprenylbenzoate. all-trans-Polyprenyl diphosphate + 4-Hydroxybenzoate <=> 4-Hydroxy-3-polyprenylbenzoate + Diphosphate (R05000, EC 2.5.1.39). Catalysed by 4-hydroxybenzoate polyprenyltransferase: H9N25_14690.
4-Hydroxy-3-polyprenylbenzoate => 2-Polyprenylphenol. 2-Polyprenylphenol + CO2 <=> 4-Hydroxy-3-polyprenylbenzoate (R04985, EC 4.1.1.98). Catalysed by 4-hydroxy-3-polyprenylbenzoate decarboxylase: H9N25_06610; flavin prenyltransferase: H9N25_06470.
2-Methoxy-6-all-trans-polyprenyl-1,4-benzoquinol => 5-Methoxy-2-methyl-3-(all-trans-polyprenyl)benzene-1,4-diol. S-Adenosyl-L-methionine + 2-Methoxy-6-all-trans-polyprenyl-1,4-benzoquinol <=> S-Adenosyl-L-homocysteine + 5-Methoxy-2-methyl-3-(all-trans-polyprenyl)benzene-1,4-diol (R09737, EC 2.1.1.201). Catalysed by demethylmenaquinone methyltransferase / 2-methoxy-6-polyprenyl-1,4-benzoquinol methylase: ubiE.
Cob(II)yrinate a,c diamide => Adenosyl cobyrinate a,c diamide. 2 ATP + 2 Cob(II)yrinate a,c diamide + [Reduced NADPH---hemoprotein reductase] <=> 2 Triphosphate + 2 Adenosyl cobyrinate a,c diamide + [Oxidized NADPH---hemoprotein reductase] (R12184, EC 2.5.1.17). Catalysed by cob(I)alamin adenosyltransferase: H9N25_07360.
Coproporphyrin III => Fe-coproporphyrin III. Fe-coproporphyrin III + 2 H+ <=> Coproporphyrin III + Fe2+ (R11329, EC 4.99.1.9). Catalysed by protoporphyrin/coproporphyrin ferrochelatase: hemH.
L-Tryptophan => L-Formylkynurenine. L-Tryptophan + Oxygen <=> L-Formylkynurenine (R00678, EC 1.13.11.11). Catalysed by tryptophan 2,3-dioxygenase: H9N25_21615.
3-Hydroxy-L-kynurenine => 3-Hydroxyanthranilate. 3-Hydroxy-L-kynurenine + H2O <=> 3-Hydroxyanthranilate + L-Alanine (R02668, EC 3.7.1.3). Catalysed by kynureninase: kynU (H9N25_09485).
D-Fructose 6-phosphate => D-Mannose 6-phosphate. D-Mannose 6-phosphate <=> D-Fructose 6-phosphate (R00772, EC 5.3.1.8). Catalysed by mannose-6-phosphate isomerase: H9N25_01465.
UDP-glucose => UDP-glucuronate. UDP-glucose + H2O + 2 NAD+ <=> UDP-glucuronate + 2 NADH + 2 H+ (R00286, EC 1.1.1.22). Catalysed by UDPglucose 6-dehydrogenase: H9N25_24190.
L-Gulonate => L-Gulono-1,4-lactone. L-Gulono-1,4-lactone + H2O <=> L-Gulonate (R02933, EC 3.1.1.17). Catalysed by gluconolactonase: H9N25_12185.
2-Oxo-3-hydroxy-4-phosphobutanoate <=> O-Phospho-4-hydroxy-L-threonine. O-Phospho-4-hydroxy-L-threonine + 2-Oxoglutarate <=> 2-Oxo-3-hydroxy-4-phosphobutanoate + L-Glutamate (R05085, EC 2.6.1.52). Catalysed by phosphoserine aminotransferase: serC (H9N25_04245), serC (H9N25_09745).
3-Amino-2-oxopropyl phosphate => Pyridoxine phosphate. 3-Amino-2-oxopropyl phosphate + 1-Deoxy-D-xylulose 5-phosphate <=> Pyridoxine phosphate + Orthophosphate + 2 H2O (R05838, EC 2.6.99.2). Catalysed by pyridoxine 5-phosphate synthase: H9N25_23960.
Pyridoxine phosphate => Pyridoxal phosphate. Pyridoxine phosphate + Oxygen <=> Hydrogen peroxide + Pyridoxal phosphate (R00278, EC 1.4.3.5). Catalysed by pyridoxamine 5'-phosphate oxidase: pdxH (H9N25_07565).
Thiamin monophosphate => Thiamine. Thiamin monophosphate + H2O <=> Thiamine + Orthophosphate (R02135, EC 3.1.3.1). Catalysed by alkaline phosphatase: H9N25_05970.
Phosphoenolpyruvate => (2R)-O-Phospho-3-sulfolactate. (2R)-O-Phospho-3-sulfolactate <=> Sulfite + Phosphoenolpyruvate (R07476, EC 4.4.1.19). Catalysed by phosphosulfolactate synthase: H9N25_19065.
(2R)-O-Phospho-3-sulfolactate => (2R)-3-Sulfolactate. (2R)-O-Phospho-3-sulfolactate + H2O <=> (2R)-3-Sulfolactate + Orthophosphate (R05789, EC 3.1.3.71). Catalysed by 2-phosphosulfolactate phosphatase: H9N25_22865.
GTP => (8S)-3',8-Cyclo-7,8-dihydroguanosine 5'-triphosphate. GTP + S-Adenosyl-L-methionine + Reduced acceptor <=> (8S)-3',8-Cyclo-7,8-dihydroguanosine 5'-triphosphate + 5'-Deoxyadenosine + L-Methionine + Acceptor (R09394, EC 4.1.99.22). Catalysed by GTP 3',8-cyclase: moaA (H9N25_12125).
Precursor Z => Molybdopterin. Precursor Z + 2 Thiocarboxy-[sulfur-carrier protein] <=> Molybdopterin + 2 Sulfur-carrier protein (R09395, EC 2.8.1.12). Catalysed by molybdopterin synthase catalytic subunit: H9N25_12155.
Adenylated molybdopterin => Molybdoenzyme molybdenum cofactor. Adenylated molybdopterin + Molybdate <=> Molybdoenzyme molybdenum cofactor + AMP + H2O (R09735, EC 2.10.1.1). Catalysed by molybdopterin molybdotransferase: H9N25_12130.
3-Aminopropanal => beta-Alanine. 3-Aminopropanal + NAD+ + H2O <=> beta-Alanine + NADH + H+ (R00904, EC 1.2.1.3). Catalysed by aldehyde dehydrogenase (NAD+): H9N25_20360.
8-Amino-7-(carboxyamino)nonanoate => Dethiobiotin. 8-Amino-7-(carboxyamino)nonanoate + ATP <=> Dethiobiotin + ADP + Orthophosphate (R12934, EC 6.3.3.3). Catalysed by dethiobiotin synthetase: bioD.
Chorismate => 4-Amino-4-deoxychorismate. Chorismate + L-Glutamine <=> 4-Amino-4-deoxychorismate + L-Glutamate (R01716, EC 2.6.1.85). Catalysed by para-aminobenzoate synthetase component I: H9N25_14090.
Phylloquinone => Phylloquinol. Phylloquinone + NADH + H+ <=> Phylloquinol + NAD+ (R03816, EC 1.6.5.2). Catalysed by NAD(P)H dehydrogenase (quinone): H9N25_22655.
Heme => Heme O. Heme + H2O + trans,trans-Farnesyl diphosphate <=> Heme O + Diphosphate (R07411, EC 2.5.1.141). Catalysed by heme o synthase: cyoE (H9N25_17285).
Heme O => Heme A. Heme O + H2O + 2 Acceptor <=> Heme A + 2 Reduced acceptor (R07412, EC 1.17.99.9). Catalysed by heme a synthase: H9N25_17290.
GTP => 7,8-Dihydroneopterin 3'-triphosphate. GTP + H2O <=> 7,8-Dihydroneopterin 3'-triphosphate + Formate (R00424, EC 3.5.4.16). Catalysed by GTP cyclohydrolase IA: folE.
7,8-Dihydroneopterin 3'-triphosphate => 6-Pyruvoyltetrahydropterin. 7,8-Dihydroneopterin 3'-triphosphate <=> 6-Pyruvoyltetrahydropterin + Triphosphate (R04286, EC 4.2.3.12). Catalysed by 6-pyruvoyltetrahydropterin/6-carboxytetrahydropterin synthase: H9N25_20870.
4-Methyl-5-(2-phosphooxyethyl)thiazole + 4-Amino-5-hydroxymethyl-2-methylpyrimidine diphosphate => Thiamin monophosphate. 4-Amino-5-hydroxymethyl-2-methylpyrimidine diphosphate + 4-Methyl-5-(2-phosphooxyethyl)thiazole <=> Diphosphate + Thiamin monophosphate (R03223, EC 2.5.1.3). Catalysed by thiamine-phosphate pyrophosphorylase: H9N25_19340, H9N25_19475.
Menaquinone => Menaquinol. Menaquinone + H+ + NADH <=> Menaquinol + NAD+ (R02964, EC 1.6.5.2). Catalysed by NAD(P)H dehydrogenase (quinone): H9N25_22655.
NAD+ => NADP+. ATP + NAD+ <=> ADP + NADP+ (R00104, EC 2.7.1.23). Catalysed by NAD+ kinase: H9N25_14650.
Dihydrofolate <=> Folate. Dihydrofolate + NAD+ <=> Folate + NADH + H+ (R02235, EC 1.5.1.3). Catalysed by dihydrofolate reductase: H9N25_12605.
Folate => Tetrahydrofolate. Tetrahydrofolate + 2 NAD+ <=> Folate + 2 NADH + 2 H+ (R00937, EC 1.5.1.3). Catalysed by dihydrofolate reductase: H9N25_12605.
Tetrahydrofolate <=> THF-L-glutamate. ATP + Tetrahydrofolate + L-Glutamate <=> ADP + Orthophosphate + THF-L-glutamate (R00942, EC 6.3.2.17). Catalysed by dihydrofolate synthase / folylpolyglutamate synthase: H9N25_14335.
Folate => Tetrahydrofolate. Tetrahydrofolate + 2 NADP+ <=> Folate + 2 NADPH + 2 H+ (R00940, EC 1.5.1.3). Catalysed by dihydrofolate reductase: H9N25_12605.
Dihydrofolate <=> Folate. Dihydrofolate + NADP+ <=> Folate + NADPH + H+ (R02236, EC 1.5.1.3). Catalysed by dihydrofolate reductase: H9N25_12605.
UDP-glucuronate <=> UDP-D-galacturonate (R01385, EC 5.1.3.6). Catalysed by UDP-glucuronate 4-epimerase: H9N25_07800.
Thiamine => 5-(2-Hydroxyethyl)-4-methylthiazole + 4-Amino-5-hydroxymethyl-2-methylpyrimidine. Thiamine + H2O <=> 4-Amino-5-hydroxymethyl-2-methylpyrimidine + 5-(2-Hydroxyethyl)-4-methylthiazole + H+ (R02133, EC 3.5.99.2). Catalysed by thiaminase (transcriptional activator TenA): H9N25_23040.
4-Amino-5-hydroxymethyl-2-methylpyrimidine => 4-Amino-2-methyl-5-(phosphooxymethyl)pyrimidine. ATP + 4-Amino-5-hydroxymethyl-2-methylpyrimidine <=> ADP + 4-Amino-2-methyl-5-(phosphooxymethyl)pyrimidine (R03471, EC 2.7.1.49). Catalysed by hydroxymethylpyrimidine/phosphomethylpyrimidine kinase: thiD.
Enzyme N6-(dihydrolipoyl)lysine <=> Enzyme N6-(lipoyl)lysine. Enzyme N6-(dihydrolipoyl)lysine + NAD+ <=> Enzyme N6-(lipoyl)lysine + NADH + H+ (R07618, EC 1.8.1.4). Catalysed by dihydrolipoyl dehydrogenase: lpdA (H9N25_05495), lpdA (H9N25_21075), lpdA (H9N25_23025).
L-Methionine => S-Adenosyl-L-methionine. Orthophosphate + Diphosphate + S-Adenosyl-L-methionine <=> ATP + L-Methionine + H2O (R00177, EC 2.5.1.6). Catalysed by S-adenosylmethionine synthetase: H9N25_21340.
Cob(I)alamin => Cobamide coenzyme. ATP + Cob(I)alamin <=> Triphosphate + Cobamide coenzyme (R01492, EC 2.5.1.17). Catalysed by cob(I)alamin adenosyltransferase: H9N25_07360.
3-(4-Hydroxyphenyl)pyruvate => Homogentisate. 3-(4-Hydroxyphenyl)pyruvate + Oxygen <=> Homogentisate + CO2 (R02521, EC 1.13.11.27). Catalysed by 4-hydroxyphenylpyruvate dioxygenase: hppD (H9N25_03375).
L-Cysteine => [Enzyme]-S-sulfanylcysteine. [Enzyme]-cysteine + L-Cysteine <=> [Enzyme]-S-sulfanylcysteine + L-Alanine (R07460, EC 2.8.1.7). Catalysed by cysteine desulfurase: H9N25_01175, H9N25_11350, H9N25_12680.
7,8-Dihydrobiopterin => Tetrahydrobiopterin. Tetrahydrobiopterin + NADP+ <=> 7,8-Dihydrobiopterin + NADPH + H+ (R11765, EC 1.5.1.3). Catalysed by dihydrofolate reductase: H9N25_12605.
THF-polyglutamate <=> THF-polyglutamate. ATP + THF-polyglutamate(n) + L-Glutamate <=> ADP + Orthophosphate + THF-polyglutamate(n+1) (R04241, EC 6.3.2.17). Catalysed by dihydrofolate synthase / folylpolyglutamate synthase: H9N25_14335.

Modules complete in this genome
Tetrahydrofolate biosynthesis, GTP => THF (M00126)
Adenine ribonucleotide biosynthesis, IMP => ADP,ATP (M00049)
Pyrimidine ribonucleotide biosynthesis, UMP => UDP/UTP,CDP/CTP (M00052)
Pantothenate biosynthesis, valine/L-aspartate => pantothenate (M00119)
Lipoic acid biosynthesis, plants and bacteria, octanoyl-ACP => dihydrolipoyl-E2/H (M00881)
